Oxidoreduction of electron transfer metabolites in an organism or community that the file does not name
Subsystem of SRR9220115.asm1 (Gibbons-Lab/2021_microbiome_course_data), a genome-scale metabolic model of an organism or community that the file does not name. It holds 3 reactions and 5 genes.
The model file names no subsystems; reactions are grouped by the subsystem or pathway that their identifiers have in BiGG, VMH, KEGG or MetaCyc, so a group may be only a fragment of its pathway.

reaction | equation | compartment | EC | gene rule | PMID
FORMATE-DEHYDROGENASE-NADP+-RXN | Formate + NADP+ => CO2 + NADPH | cytosol | - | k141_113_3 or k141_131_24 | -
NADH dehydrogenase (ubiquinone-8 & 3.5 protons) | 4.5 H+ [cytosol] + NADH [cytosol] + Ubiquinone-8 [cytosol] => 3.5 H+ [extracellular space] + NAD+ [cytosol] + Ubiquinol-8 [cytosol] | several | 1.6.5.3 | k141_99_7 | -
Succinyl-coA reductase (NADPH) | H+ + NADPH + Succinyl-CoA <=> CoA + NADP+ + Succinic semialdehyde | cytosol | 1.2.1.76 | k141_178_14 or k141_34_4 | -

Genes: k141_113_3, k141_131_24, k141_99_7, k141_178_14, k141_34_4